EMBL GEMs Mycobacterium avium subsp avium Env 77: Lipids
Organism: Mycobacterium avium subsp avium Env 77
5 reactions and 5 genes.
The model file names no subsystems; reactions are grouped by the subsystem or pathway that their identifiers have in BiGG, VMH, KEGG or MetaCyc, so a group may be only a fragment of its pathway.

reaction | equation | compartment | EC | gene rule | PMID
Acetyl CoA C acyltransferase  decanoyl CoA | Acetyl-CoA + Decanoyl CoA ⇌ 3-Oxododecanoyl-CoA + CoA | cytosol | 2.3.1.16 | WP_019734865.1 | -
Acetyl CoA C acyltransferase  dodecanoyl CoA | Acetyl-CoA + Dodecanoyl CoA n C120CoA ⇌ 3-Oxotetradecanoyl-CoA + CoA | cytosol | - | WP_019734865.1 | -
Acyl CoA dehydrogenase  2 methylbutnoyl CoA | O2 + 2 2-Methylbutanoyl-CoA → 2 H2O + 2 Trans-2-Methylbut-2-enoyl-CoA | cytosol | 1.3.99.2 | WP_019735170.1 or WP_019738783.1 | -
Acyl CoA dehydrogenase  decanoyl CoA | NAD+ + Decanoyl CoA ⇌ Trans-Dec-2-enoyl-CoA + H+ + NADH | cytosol | 1.1.1, 1.3.99.3 | WP_019735839.1 or WP_019738911.1 | -
Acyl CoA dehydrogenase  dodecanoyl CoA | NAD+ + Dodecanoyl CoA n C120CoA ⇌ H+ + NADH + Trans Dodec 2 enoyl CoA | cytosol | - | WP_019735839.1 or WP_019738911.1 | -

Genes: WP_019734865.1, WP_019735170.1, WP_019738783.1, WP_019735839.1, WP_019738911.1